A KEGG organism pathway
Organism: Actinoplanes sp. SE50/110 (Prokaryotes > Bacteria > Actinomycetota > Actinoplanes)
Genes are placed on KEGG's reference pathway by orthology. The organism may not use every step.

[Reactions]
1D-myo-Inositol 3-phosphate => myo-Inositol. 1D-myo-Inositol 3-phosphate + H2O <=> myo-Inositol + Orthophosphate (R01187, EC 3.1.3.25). Catalysed by myo-inositol-1(or 4)-monophosphatase: suhB (ACPL_2458), ACPL_3954, impA (ACPL_6601), suhB (ACPL_7113).
1-Phosphatidyl-D-myo-inositol => Inositol 1-phosphate. 1-Phosphatidyl-D-myo-inositol + H2O <=> Inositol 1-phosphate + 1,2-Diacyl-sn-glycerol (R03332, EC 3.1.4.3). Catalysed by phospholipase C: plcN (ACPL_2371).
Inositol 1-phosphate => myo-Inositol. Inositol 1-phosphate + H2O <=> myo-Inositol + Orthophosphate (R01185, EC 3.1.3.25). Catalysed by myo-inositol-1(or 4)-monophosphatase: suhB, ACPL_3954, impA.
1D-myo-Inositol 3-phosphate => 1-Phosphatidyl-1D-myo-inositol 3-phosphate. 1D-myo-Inositol 3-phosphate + CDP-diacylglycerol <=> 1-Phosphatidyl-1D-myo-inositol 3-phosphate + CMP (R13328, EC 2.7.8.-). Catalysed by phosphatidylinositol phosphate synthase: pgsA (ACPL_6547).
myo-Inositol 4-phosphate => myo-Inositol. myo-Inositol 4-phosphate + H2O <=> myo-Inositol + Orthophosphate (R01186, EC 3.1.3.25). Catalysed by myo-inositol-1(or 4)-monophosphatase: suhB, ACPL_3954, impA.
Phytic acid => D-myo-Inositol 1,2,4,5,6-pentakisphosphate. Phytic acid + H2O <=> D-myo-Inositol 1,2,4,5,6-pentakisphosphate + Orthophosphate (R03371, EC 3.1.3.8). Catalysed by 3-phytase: phy (ACPL_259).
D-Glucose 6-phosphate <=> 1D-myo-Inositol 3-phosphate (R07324, EC 5.5.1.4). Catalysed by myo-inositol-1-phosphate synthase: ACPL_4671, ino1 (ACPL_8353).

[Other genes on the map]
sapM (ACPL_2822): acid phosphatase [K21302; EC 3.1.3.64]
sapM (ACPL_3383): acid phosphatase [K21302; EC 3.1.3.64]

Name of this pathway: Inositol phosphate metabolism - Actinoplanes sp. SE50/110
KEGG pathway ase00562
Class: Metabolism > Carbohydrate metabolism
